Carbon fixation in photosynthetic organisms in [Bacteroides] pectinophilus
Subsystem of 384638.0 (lanl/friendlyNets), a genome-scale metabolic model of [Bacteroides] pectinophilus. It holds 3 reactions and 2 genes.
The model file names no subsystems; reactions are grouped by the subsystem or pathway that their identifiers have in BiGG, VMH, KEGG or MetaCyc, so a group may be only a fragment of its pathway.

1. Sedoheptulose 1,7-bisphosphate D-glyceraldehyde-3-phosphate-lyase, EC 4.1.2.-, 4.1.2.13
   Sedoheptulose 1,7-bisphosphate ⇌ D-Erythrose4-phosphate + Glycerone-phosphate  (cytosol)
   Genes: UWN95529.1

2. D-Fructose 6-phosphate:D-glyceraldehyde-3-phosphate glycolaldehyde transferase, EC 2.2.1.1
   D-fructose-6-phosphate + Glyceraldehyde3-phosphate ⇌ D-Xylulose5-phosphate + D-Erythrose4-phosphate  (cytosol)
   Genes: UWN95570.1

3. D-fructose-6-phosphate D-erythrose-4-phosphate-lyase (adding phosphate, acetyl-phosphate-forming), EC 4.1.2.22
   6-O-phosphonato-beta-D-fructofuranose + Phosphate → H2O + Acetylphosphate + D-Erythrose4-phosphate  (cytosol)